One subsystem of Lactobacillus delbrueckii subsp. bulgaricus strain DSM 20080 (Tjmoutinho/Lactobacillus), a genome-scale metabolic model of Lactobacillus delbrueckii subsp. bulgaricus: 6 reactions.
The model file names no subsystems; reactions are grouped by the subsystem or pathway that their identifiers have in BiGG, VMH, KEGG or MetaCyc, so a group may be only a fragment of its pathway.

- S-Adenosyl-L-methionine + 2-Octaprenyl-6-hydroxyphenol → S-Adenosyl-homocysteine + H+ + 2-Octaprenyl-6-methoxyphenol in the cytosol. S-adenosyl-L-methionine:3-(all-trans-octaprenyl)benzene-1,2-diol 2-O-methyltransferase (EC 2.1.1.222), no gene assigned.
- 4-Hydroxybenzoate + Farnesylfarnesylgeraniol → PPi + H+ + 3-Octaprenyl-4-hydroxybenzoate in the cytosol. all-trans-octaprenyl-diphosphate:4-hydroxybenzoate 3-octaprenyltransferase (EC 2.5.1.-, 2.5.1.39), no gene assigned.
- H+ + 3-Octaprenyl-4-hydroxybenzoate → CO2 + 2-Octaprenylphenol in the cytosol. 3-octaprenyl-4-hydroxybenzoate carboxy-lyase (EC 4.1.1.-), no gene assigned.
- S-Adenosyl-L-methionine + 2-Octaprenyl-6-methoxy-1,4-benzoquinone → S-Adenosyl-homocysteine + H+ + 2-Octaprenyl-3-methyl-6-methoxy-1,4-benzoquinone in the cytosol. rxn03397_c (EC 2.1.1.201), no gene assigned.
- NADPH + O2 + H+ + 2-Octaprenyl-3-methyl-6-methoxy-1,4-benzoquinone → H2O + NADP + 2-Octaprenyl-3-methyl-5-hydroxy-6-methoxy-1,4-benzoquinone in the cytosol. 2-Octaprenyl-3-methyl-6-methoxy-1,4-benzoquinone ,NADPH2:oxygen oxidoreductase (EC 1.14.13.-), no gene assigned.
- S-Adenosyl-L-methionine + 2-Octaprenyl-3-methyl-5-hydroxy-6-methoxy-1,4-benzoquinone → S-Adenosyl-homocysteine + H+ + Ubiquinone-8 in the cytosol. 3-demethylubiquinone-9 3-o-methyltransferase (EC 2.1.1.64), no gene assigned.

Subsystem: Ubiquinone and other terpenoid-quinone biosynthesis